One subsystem of AGORA2 Treponema socranskii subsp socranskii VPI DR56BR1116 ATCC 35536, a genome-scale metabolic model of Treponema socranskii subsp socranskii VPI DR56BR1116 ATCC 35536, version 2.01: 4 reactions and 3 genes.

1. L-arabinitol:NADP oxidoreductase, EC 1.1.1.21
   L-arabinitol + NADP+ <=> L-arabinose + H+ + NADPH  (cytosol)
   Genes: HMPREF1325_RS09965

2. 2-dehydro-3-deoxygluconokinase, EC 2.7.1.178, 2.7.1.45
   2-Dehydro-3-deoxy-D-gluconate + ATP => 2-Dehydro-3-deoxy-D-gluconate 6-phosphate + ADP + H+  (cytosol)
   Genes: HMPREF1325_RS01985

3. D ribose aldose ketose isomerase
   D-ribose <=> D-ribulose  (cytosol)

4. L-ribulose-phosphate 4-epimerase, EC 5.1.3.4
   L-Ribulose 5-phosphate <=> D-xylulose 5-phosphate(2-)  (cytosol)
   Genes: HMPREF1325_RS01360

Subsystem: Pentose and glucuronate interconversions